One subsystem of Nmeningitidis (ParkinsonLab/Architect), a genome-scale metabolic model of an organism or community that the file does not name: 4 reactions and 6 genes.

1. dTTP:alpha-D-glucose-1-phosphate thymidylyltransferase, EC 2.7.7.24
   dTTP; Deoxythymidine triphosphate; Deoxythymidine 5'-triphosphate; TTP + D-Glucose 1-phosphate; alpha-D-Glucose 1-phosphate; Cori ester; D-Glucose alpha-1-phosphate <-> Diphosphate; Diphosphoric acid; Pyrophosphate; Pyrophosphoric acid; PPi + dTDP-glucose; dTDP-D-glucose; dTDP-alpha-D-glucose  (cytosol)
   Genes: AAF40530_pep_chromosome_ASM880v1_Chromosome_70969_71835__1_gene_NMB0062_transcript_AAF40530_gene_biotype_protein_coding_transcript_biotype_protein_coding_gene_symbol_rfbA_1_description_glucose_1_phosphate_thymidylyltransferase or AAF40544_pep_chromosome_ASM880v1_Chromosome_89831_90697_1_gene_NMB0080_transcript_AAF40544_gene_biotype_protein_coding_transcript_biotype_protein_coding_gene_symbol_rfbA_2_description_glucose_1_phosphate_thymidylyltransferase
   Rhea 15225, 15226; MetaNetX MNXR133779

2. dTDPglucose 4,6-hydro-lyase, EC 4.2.1.46
   dTDP-glucose; dTDP-D-glucose; dTDP-alpha-D-glucose <-> dTDP-4-oxo-6-deoxy-D-glucose; dTDP-4-dehydro-6-deoxy-D-glucose; dTDP-4-dehydro-6-deoxy-alpha-D-glucose; dTDP-4-dehydro-6-deoxy-alpha-D-glucopyranose; dTDP-4-oxo-6-deoxy-alpha-D-glucose; dTDP-4-dehydro-6-deoxy-alpha-D-galactose; dTDP-4-dehydro-6-deoxy-D-galactose; dTDP-6-deoxy-D-xylo-hexos-4-ulose; dTDP-6-deoxy-D-xylo-4-hexulose; 4,6-Dideoxy-4-oxo-dTDP-D-glucose + H2O; Water  (cytosol)
   Genes: AAF40531_pep_chromosome_ASM880v1_Chromosome_71898_72965__1_gene_NMB0063_transcript_AAF40531_gene_biotype_protein_coding_transcript_biotype_protein_coding_gene_symbol_rfbB_1_description_dTDP_D_glucose_4_6_dehydratase or AAF40543_pep_chromosome_ASM880v1_Chromosome_88701_89768_1_gene_NMB0079_transcript_AAF40543_gene_biotype_protein_coding_transcript_biotype_protein_coding_gene_symbol_rfbB_2_description_dTDP_D_glucose_4_6_dehydratase
   Rhea 17221, 17222; MetaNetX MNXR133780

3. dTDP-4-dehydro-6-deoxy-alpha-D-glucose 3,5-epimerase; dTDP-4-dehydro-6-deoxy-D-glucose 3,5-epimerase, EC 5.1.3.13
   dTDP-4-oxo-6-deoxy-D-glucose; dTDP-4-dehydro-6-deoxy-D-glucose; dTDP-4-dehydro-6-deoxy-alpha-D-glucose; dTDP-4-dehydro-6-deoxy-alpha-D-glucopyranose; dTDP-4-oxo-6-deoxy-alpha-D-glucose; dTDP-4-dehydro-6-deoxy-alpha-D-galactose; dTDP-4-dehydro-6-deoxy-D-galactose; dTDP-6-deoxy-D-xylo-hexos-4-ulose; dTDP-6-deoxy-D-xylo-4-hexulose; 4,6-Dideoxy-4-oxo-dTDP-D-glucose <-> dTDP-4-dehydro-beta-L-rhamnose; dTDP-4-dehydro-6-deoxy-beta-L-mannose; dTDP-4-oxo-6-deoxy-L-mannose; dTDP-4-oxo-L-rhamnose  (cytosol)
   Genes: AAF40545_pep_chromosome_ASM880v1_Chromosome_90736_91290_1_gene_NMB0081_transcript_AAF40545_gene_biotype_protein_coding_transcript_biotype_protein_coding_description_dTDP_4_keto_6_deoxy_D_glucose_3_6_epimerase
   Rhea 16969, 16970; MetaNetX MNXR146516

4. dTDP-beta-L-rhamnose:NADP+ 4-oxidoreductase; dTDP-6-deoxy-L-mannose:NADP+ 4-oxidoreductase, EC 1.1.1.133
   dTDP-L-rhamnose; dTDP-6-deoxy-L-mannose; dTDP-6-deoxy-beta-L-mannose; dTDP-beta-L-rhamnose + NADP+; NADP; Nicotinamide adenine dinucleotide phosphate; beta-Nicotinamide adenine dinucleotide phosphate; TPN; Triphosphopyridine nucleotide; beta-NADP+ <-> dTDP-4-dehydro-beta-L-rhamnose; dTDP-4-dehydro-6-deoxy-beta-L-mannose; dTDP-4-oxo-6-deoxy-L-mannose; dTDP-4-oxo-L-rhamnose + NADPH; TPNH; Reduced nicotinamide adenine dinucleotide phosphate + H+; Hydron  (cytosol)
   Genes: AAF41169_pep_chromosome_ASM880v1_Chromosome_783516_784436__1_gene_NMB0756_transcript_AAF41169_gene_biotype_protein_coding_transcript_biotype_protein_coding_description_putative_dTDP_L_rhamnose_synthase
   Rhea 21796, 21797; MetaNetX MNXR146520

Genes: AAF40530_pep_chromosome_ASM880v1_Chromosome_70969_71835__1_gene_NMB0062_transcript_AAF40530_gene_biotype_protein_coding_transcript_biotype_protein_coding_gene_symbol_rfbA_1_description_glucose_1_phosphate_thymidylyltransferase, AAF40544_pep_chromosome_ASM880v1_Chromosome_89831_90697_1_gene_NMB0080_transcript_AAF40544_gene_biotype_protein_coding_transcript_biotype_protein_coding_gene_symbol_rfbA_2_description_glucose_1_phosphate_thymidylyltransferase, AAF41169_pep_chromosome_ASM880v1_Chromosome_783516_784436__1_gene_NMB0756_transcript_AAF41169_gene_biotype_protein_coding_transcript_biotype_protein_coding_description_putative_dTDP_L_rhamnose_synthase, AAF40531_pep_chromosome_ASM880v1_Chromosome_71898_72965__1_gene_NMB0063_transcript_AAF40531_gene_biotype_protein_coding_transcript_biotype_protein_coding_gene_symbol_rfbB_1_description_dTDP_D_glucose_4_6_dehydratase, AAF40543_pep_chromosome_ASM880v1_Chromosome_88701_89768_1_gene_NMB0079_transcript_AAF40543_gene_biotype_protein_coding_transcript_biotype_protein_coding_gene_symbol_rfbB_2_description_dTDP_D_glucose_4_6_dehydratase, AAF40545_pep_chromosome_ASM880v1_Chromosome_90736_91290_1_gene_NMB0081_transcript_AAF40545_gene_biotype_protein_coding_transcript_biotype_protein_coding_description_dTDP_4_keto_6_deoxy_D_glucose_3_6_epimerase

Subsystem: Polyketide sugar unit biosynthesis